Cardiolipin Biosynthesis CL(i-13:0/14:0/18:0/a-25:0) (SMP0310508, PW316165)

Organism: Mus musculus
Category: Metabolite Pathway / Metabolic
Propagated by homology from PW233113

Description:
Cardiolipin (CL) is an important component of the inner mitochondrial membrane where it constitutes about 20% of the total lipid composition. It is essential for the optimal function of numerous enzymes that are involved in mitochondrial energy metabolism (Wikipedia). Cardiolipin biosynthesis occurs mainly in the mitochondria, but there also exists an alternative synthesis route for CDP-diacylglycerol that takes place in the endoplasmic reticulum. This second route may supplement this pathway. All membrane-localized enzymes are coloured dark green in the image. First, dihydroxyacetone phosphate (or glycerone phosphate) from glycolysis is used by the cytosolic enzyme glycerol-3-phosphate dehydrogenase [NAD(+)] to synthesize sn-glycerol 3-phosphate. Second, the mitochondrial outer membrane enzyme glycerol-3-phosphate acyltransferase esterifies an acyl-group to the sn-1 position of sn-glycerol 3-phosphate to form 1-acyl-sn-glycerol 3-phosphate (lysophosphatidic acid or LPA). Third, the enzyme 1-acyl-sn-glycerol-3-phosphate acyltransferase converts LPA into phosphatidic acid (PA or 1,2-diacyl-sn-glycerol 3-phosphate) by esterifying an acyl-group to the sn-2 position of the glycerol backbone. PA is then transferred to the inner mitochondrial membrane to continue cardiolipin synthesis. Fourth, magnesium-dependent phosphatidate cytidylyltransferase catalyzes the conversion of PA into CDP-diacylglycerol. Fifth, CDP-diacylglycerol--glycerol-3-phosphate 3-phosphatidyltransferase synthesizes phosphatidylglycerophosphate (PGP). Sixth, phosphatidylglycerophosphatase and protein-tyrosine phosphatase dephosphorylates PGP to form phosphatidylglycerol (PG). Last, cardiolipin synthase catalyzes the synthesis of cardiolipin by transferring a phosphatidyl group from a second CDP-diacylglycerol to PG. It requires a divalent metal cation cofactor.

Proteins:
Glycerol-3-phosphate dehydrogenase [NAD(+)], cytoplasmic (Gpd1, P13707); Glycerol-3-phosphate dehydrogenase [NAD(+)], cytoplasmic (Gpd1, Q5DTS5); 1-Acyl-sn-glycerol-3-phosphate acyltransferase epsilon (Agpat5, Q9D1E8); 1-acyl-sn-glycerol-3-phosphate acyltransferase epsilon (Agpat5, Q8CGN6); Phosphatidate cytidylyltransferase 2 (Cds2, Q99L43); Phosphatidate cytidylyltransferase 2 (Cds2, Q6NSU1); CDP-diacylglycerol--glycerol-3-phosphate 3-phosphatidyltransferase, mitochondrial (Pgs1, Q8BHF7); CDP-diacylglycerol--glycerol-3-phosphate 3-phosphatidyltransferase, mitochondrial (Pgs1, Q8R4R7); Phosphatidylglycerophosphatase and protein-tyrosine phosphatase 1 (Ptpmt1, Q66GT5); Phosphatidylglycerophosphatase and protein-tyrosine phosphatase 1 (Ptpmt1, Q9D622); Glycerol-3-phosphate acyltransferase; Cardiolipin synthase

Genes in the diagram:
Gpam, Crls1

Metabolites:
Coenzyme A; Cytidine monophosphate; Cytidine triphosphate; Dihydroxyacetone phosphate; Glycerol 3-phosphate; Hydrogen Ion; Isotridecanoyl-CoA; LysoPA(i-13:0/0:0); NAD; NADH; PG(16:0/16:0); Phosphate; Pyrophosphate; Tetradecanoyl-CoA ; Water

Reactions among these elements:
1. Dihydroxyacetone phosphate + NADH => Glycerol 3-phosphate + NAD; catalyst: Glycerol-3-phosphate dehydrogenase [NAD(+)], cytoplasmic (Gpd1)
2. Isotridecanoyl-CoA + Glycerol 3-phosphate => Coenzyme A + LysoPA(i-13:0/0:0); catalyst: Glycerol-3-phosphate acyltransferase

References:
PMID 3027100, PMID 3755721, PMID 3015943, PMID 1721057, PMID 16682971, PMID 16141072